Luo2022 - iLJ1162-genome-scale metabolic network Shewanella oneidensis MR-1 (matthew169169/aivc): Fatty acid biosynthesis
Organism: Shewanella oneidensis MR-1
97 reactions and 20 genes.
The model file names no subsystems; reactions are grouped by the subsystem or pathway that their identifiers have in BiGG, VMH, KEGG or MetaCyc, so a group may be only a fragment of its pathway.

- ATP + CoA + Palmitate => PPi + AMP + H+ + Palmitoyl-CoA in the cytosol. Palmitate:CoA ligase (AMP-forming) (EC 6.2.1.3), encoded by G_SO_0355.
- Palmitoyl-CoA + ACP => CoA + H+ + hexadecanoyl-acp in the cytosol. Acyl_carrier_protein_acetyltransferase_c0 (reversible), encoded by G_SO_2777.
- CoA + H+ + hexadecanoyl-acp => Palmitoyl-CoA + ACP in the cytosol. Acyl carrier protein acetyltransferase, encoded by G_SO_2777.
- Acetyl-CoA + ACP => CoA + Acetyl-ACP in the cytosol. acetyl-CoA:[acyl-carrier-protein] S-acetyltransferase (EC 2.3.1.86), encoded by G_SO_2778.
- Malonyl-acyl-carrierprotein- + Acetyl-ACP => CO2 + Acetoacetyl-ACP + ACP in the cytosol. Acyl acyl carrier protein malonyl acyl carrier protein C acyltransferase decarboxylating (EC 2.3.1.86), encoded by G_SO_2774 and G_SO_2901.
- NADPH + Acetoacetyl-ACP => NADP + (R)-3-Hydroxybutanoyl-[acyl-carrier protein] in the cytosol. 3R_3_Hydroxybutanoyl_acyl_carrier_protein_NADP_plus__oxidoreductase_c0 (reversible) (EC 2.3.1.86), encoded by G_SO_1683.
- NADP + (R)-3-Hydroxybutanoyl-[acyl-carrier protein] => NADPH + Acetoacetyl-ACP in the cytosol. (3R)-3-Hydroxybutanoyl-[acyl-carrier protein]:NADP+ oxidoreductase (EC 2.3.1.86), encoded by G_SO_1683.
- NADPH + Acetoacetyl-ACP => NADP + (R)-3-Hydroxybutanoyl-[acyl-carrier protein] in the cytosol. 3R_3_Hydroxybutanoyl_acyl_carrier_protein_NADP_plus__oxidoreductase_c0 (reversible) (EC 2.3.1.86), encoded by G_SO_2776.
- NADP + (R)-3-Hydroxybutanoyl-[acyl-carrier protein] => NADPH + Acetoacetyl-ACP in the cytosol. (3R)-3-Hydroxybutanoyl-[acyl-carrier protein]:NADP+ oxidoreductase (EC 2.3.1.86), encoded by G_SO_2776.
- NADPH + Acetoacetyl-ACP => NADP + (R)-3-Hydroxybutanoyl-[acyl-carrier protein] in the cytosol. 3R_3_Hydroxybutanoyl_acyl_carrier_protein_NADP_plus__oxidoreductase_c0 (reversible) (EC 2.3.1.86), encoded by G_SO_2813.
- NADP + (R)-3-Hydroxybutanoyl-[acyl-carrier protein] => NADPH + Acetoacetyl-ACP in the cytosol. (3R)-3-Hydroxybutanoyl-[acyl-carrier protein]:NADP+ oxidoreductase (EC 2.3.1.86), encoded by G_SO_2813.
- NADPH + Acetoacetyl-ACP => NADP + (R)-3-Hydroxybutanoyl-[acyl-carrier protein] in the cytosol. 3R_3_Hydroxybutanoyl_acyl_carrier_protein_NADP_plus__oxidoreductase_c0 (reversible) (EC 2.3.1.86), encoded by G_SO_4382.
- NADP + (R)-3-Hydroxybutanoyl-[acyl-carrier protein] => NADPH + Acetoacetyl-ACP in the cytosol. (3R)-3-Hydroxybutanoyl-[acyl-carrier protein]:NADP+ oxidoreductase (EC 2.3.1.86), encoded by G_SO_4382.
- Acetyl-CoA + ACP => CoA + Acetyl-ACP in the cytosol. acetyl-CoA:[acyl-carrier-protein] S-acetyltransferase (EC 2.3.1.86), encoded by G_SO_2901 and G_SO_2774.
- Malonyl-acyl-carrierprotein- + Acetyl-ACP => CO2 + Acetoacetyl-ACP + ACP in the cytosol. Acyl acyl carrier protein malonyl acyl carrier protein C acyltransferase decarboxylating (EC 2.3.1.86), encoded by G_SO_2778.
- H+ + Malonyl-CoA + ACP => CoA + Malonyl-acyl-carrierprotein- in the cytosol. Malonyl CoA acyl carrier protein S malonyltransferase (EC 2.3.1.86), encoded by G_SO_2777.
- Octanoyl-ACP + Malonyl-acyl-carrierprotein- => CO2 + 3-oxodecanoyl-acp + ACP in the cytosol. Octanoyl acyl carrier protein malonyl acyl carrier protein C acyltransferase decarboxylating (EC 2.3.1.179, 2.3.1.180, 2.3.1.41), encoded by G_SO_2774 and G_SO_2778.
- NADPH + H+ + 3-oxodecanoyl-acp => NADP + (R)-3-Hydroxydecanoyl-[acyl-carrier protein] in the cytosol. 3R_3_Hydroxydecanoyl_acyl_carrier_protein_NADP_plus__oxidoreductase_c0 (reversible) (EC 2.3.1.86), encoded by G_SO_2776.
- NADP + (R)-3-Hydroxydecanoyl-[acyl-carrier protein] => NADPH + H+ + 3-oxodecanoyl-acp in the cytosol. (3R)-3-Hydroxydecanoyl-[acyl-carrier-protein]:NADP+ oxidoreductase (EC 2.3.1.86), encoded by G_SO_2776.
- NADPH + H+ + 3-oxodecanoyl-acp => NADP + (R)-3-Hydroxydecanoyl-[acyl-carrier protein] in the cytosol. 3R_3_Hydroxydecanoyl_acyl_carrier_protein_NADP_plus__oxidoreductase_c0 (reversible) (EC 2.3.1.86), encoded by G_SO_1683.
- NADP + (R)-3-Hydroxydecanoyl-[acyl-carrier protein] => NADPH + H+ + 3-oxodecanoyl-acp in the cytosol. (3R)-3-Hydroxydecanoyl-[acyl-carrier-protein]:NADP+ oxidoreductase (EC 2.3.1.86), encoded by G_SO_1683.
- NADPH + H+ + 3-oxodecanoyl-acp => NADP + (R)-3-Hydroxydecanoyl-[acyl-carrier protein] in the cytosol. 3R_3_Hydroxydecanoyl_acyl_carrier_protein_NADP_plus__oxidoreductase_c0 (reversible) (EC 2.3.1.86), encoded by G_SO_2813.
- NADP + (R)-3-Hydroxydecanoyl-[acyl-carrier protein] => NADPH + H+ + 3-oxodecanoyl-acp in the cytosol. (3R)-3-Hydroxydecanoyl-[acyl-carrier-protein]:NADP+ oxidoreductase (EC 2.3.1.86), encoded by G_SO_2813.
- NADPH + H+ + 3-oxodecanoyl-acp => NADP + (R)-3-Hydroxydecanoyl-[acyl-carrier protein] in the cytosol. 3R_3_Hydroxydecanoyl_acyl_carrier_protein_NADP_plus__oxidoreductase_c0 (reversible) (EC 2.3.1.86), encoded by G_SO_4382.
- NADP + (R)-3-Hydroxydecanoyl-[acyl-carrier protein] => NADPH + H+ + 3-oxodecanoyl-acp in the cytosol. (3R)-3-Hydroxydecanoyl-[acyl-carrier-protein]:NADP+ oxidoreductase (EC 2.3.1.86), encoded by G_SO_4382.
- Octanoyl-ACP + Malonyl-acyl-carrierprotein- => CO2 + 3-oxodecanoyl-acp + ACP in the cytosol. Octanoyl acyl carrier protein malonyl acyl carrier protein C acyltransferase decarboxylating (EC 2.3.1.179, 2.3.1.180, 2.3.1.41), encoded by G_SO_2901.
- Octanoyl-ACP + Malonyl-acyl-carrierprotein- => CO2 + 3-oxodecanoyl-acp + ACP in the cytosol. Octanoyl acyl carrier protein malonyl acyl carrier protein C acyltransferase decarboxylating (EC 2.3.1.179, 2.3.1.180, 2.3.1.41), encoded by G_SO_3072.
- Myristoyl-ACP + Malonyl-acyl-carrierprotein- => CO2 + 3-oxohexadecanoyl-acp + ACP in the cytosol. Tetradecanoyl acyl carrier protein malonyl acyl carrier protein C acyltransferase decarboxylating (EC 2.3.1.179, 2.3.1.180, 2.3.1.41), encoded by G_SO_2778.
- NADPH + 3-oxohexadecanoyl-acp => NADP + 2 H+ + R-3-hydroxypalmitoyl-acyl-carrierprotein- in the cytosol. 3R_3_Hydroxypalmitoyl_acyl_carrier_protein_NADP_plus__oxidoreductase_c0 (reversible) (EC 2.3.1.86), encoded by G_SO_1683.
- NADP + 2 H+ + R-3-hydroxypalmitoyl-acyl-carrierprotein- => NADPH + 3-oxohexadecanoyl-acp in the cytosol. (3R)-3-Hydroxypalmitoyl-[acyl-carrier-protein]:NADP+ oxidoreductase (EC 2.3.1.86), encoded by G_SO_1683.
- NADPH + 3-oxohexadecanoyl-acp => NADP + 2 H+ + R-3-hydroxypalmitoyl-acyl-carrierprotein- in the cytosol. 3R_3_Hydroxypalmitoyl_acyl_carrier_protein_NADP_plus__oxidoreductase_c0 (reversible) (EC 2.3.1.86), encoded by G_SO_2776.
- NADP + 2 H+ + R-3-hydroxypalmitoyl-acyl-carrierprotein- => NADPH + 3-oxohexadecanoyl-acp in the cytosol. (3R)-3-Hydroxypalmitoyl-[acyl-carrier-protein]:NADP+ oxidoreductase (EC 2.3.1.86), encoded by G_SO_2776.
- NADPH + 3-oxohexadecanoyl-acp => NADP + 2 H+ + R-3-hydroxypalmitoyl-acyl-carrierprotein- in the cytosol. 3R_3_Hydroxypalmitoyl_acyl_carrier_protein_NADP_plus__oxidoreductase_c0 (reversible) (EC 2.3.1.86), encoded by G_SO_2813.
- NADP + 2 H+ + R-3-hydroxypalmitoyl-acyl-carrierprotein- => NADPH + 3-oxohexadecanoyl-acp in the cytosol. (3R)-3-Hydroxypalmitoyl-[acyl-carrier-protein]:NADP+ oxidoreductase (EC 2.3.1.86), encoded by G_SO_2813.
- NADPH + 3-oxohexadecanoyl-acp => NADP + 2 H+ + R-3-hydroxypalmitoyl-acyl-carrierprotein- in the cytosol. 3R_3_Hydroxypalmitoyl_acyl_carrier_protein_NADP_plus__oxidoreductase_c0 (reversible) (EC 2.3.1.86), encoded by G_SO_4382.
- NADP + 2 H+ + R-3-hydroxypalmitoyl-acyl-carrierprotein- => NADPH + 3-oxohexadecanoyl-acp in the cytosol. (3R)-3-Hydroxypalmitoyl-[acyl-carrier-protein]:NADP+ oxidoreductase (EC 2.3.1.86), encoded by G_SO_4382.
- Myristoyl-ACP + Malonyl-acyl-carrierprotein- => CO2 + 3-oxohexadecanoyl-acp + ACP in the cytosol. Tetradecanoyl acyl carrier protein malonyl acyl carrier protein C acyltransferase decarboxylating (EC 2.3.1.179, 2.3.1.180, 2.3.1.41), encoded by G_SO_2901 and G_SO_2774.
- Myristoyl-ACP + Malonyl-acyl-carrierprotein- => CO2 + 3-oxohexadecanoyl-acp + ACP in the cytosol. Tetradecanoyl acyl carrier protein malonyl acyl carrier protein C acyltransferase decarboxylating (EC 2.3.1.179, 2.3.1.180, 2.3.1.41), encoded by G_SO_3072.
- Dodecanoyl-ACP + Malonyl-acyl-carrierprotein- => CO2 + 3-oxotetradecanoyl-acp + ACP in the cytosol. dodecanoyl acyl carrier protein malonyl acyl carrier protein C acyltransferase decarboxylating (EC 2.3.1.179, 2.3.1.180, 2.3.1.41), encoded by G_SO_2778.
- NADPH + 3-oxotetradecanoyl-acp => NADP + HMA in the cytosol. 3R_3_Hydroxytetradecanoyl_acyl_carrier_protein_NADP_plus__oxidoreductase_c0 (reversible) (EC 2.3.1.86), encoded by G_SO_2776.
- NADP + HMA => NADPH + 3-oxotetradecanoyl-acp in the cytosol. 3R 3 Hydroxytetradecanoyl acyl carrier protein NADP plus oxidoreductase (EC 2.3.1.86), encoded by G_SO_2776.
- NADPH + 3-oxotetradecanoyl-acp => NADP + HMA in the cytosol. 3R_3_Hydroxytetradecanoyl_acyl_carrier_protein_NADP_plus__oxidoreductase_c0 (reversible) (EC 2.3.1.86), encoded by G_SO_1683.
- NADP + HMA => NADPH + 3-oxotetradecanoyl-acp in the cytosol. 3R 3 Hydroxytetradecanoyl acyl carrier protein NADP plus oxidoreductase (EC 2.3.1.86), encoded by G_SO_1683.
- NADPH + 3-oxotetradecanoyl-acp => NADP + HMA in the cytosol. 3R_3_Hydroxytetradecanoyl_acyl_carrier_protein_NADP_plus__oxidoreductase_c0 (reversible) (EC 2.3.1.86), encoded by G_SO_2813.
- NADP + HMA => NADPH + 3-oxotetradecanoyl-acp in the cytosol. 3R 3 Hydroxytetradecanoyl acyl carrier protein NADP plus oxidoreductase (EC 2.3.1.86), encoded by G_SO_2813.
- NADPH + 3-oxotetradecanoyl-acp => NADP + HMA in the cytosol. 3R_3_Hydroxytetradecanoyl_acyl_carrier_protein_NADP_plus__oxidoreductase_c0 (reversible) (EC 2.3.1.86), encoded by G_SO_4382.
- NADP + HMA => NADPH + 3-oxotetradecanoyl-acp in the cytosol. 3R 3 Hydroxytetradecanoyl acyl carrier protein NADP plus oxidoreductase (EC 2.3.1.86), encoded by G_SO_4382.
- Dodecanoyl-ACP + Malonyl-acyl-carrierprotein- => CO2 + 3-oxotetradecanoyl-acp + ACP in the cytosol. dodecanoyl acyl carrier protein malonyl acyl carrier protein C acyltransferase decarboxylating (EC 2.3.1.179, 2.3.1.180, 2.3.1.41), encoded by G_SO_2901 and G_SO_2774.
- Dodecanoyl-ACP + Malonyl-acyl-carrierprotein- => CO2 + 3-oxotetradecanoyl-acp + ACP in the cytosol. dodecanoyl acyl carrier protein malonyl acyl carrier protein C acyltransferase decarboxylating (EC 2.3.1.179, 2.3.1.180, 2.3.1.41), encoded by G_SO_3072.
- Butyryl-ACP + Malonyl-acyl-carrierprotein- => CO2 + 3-Oxohexanoyl-[acp] + ACP in the cytosol. butyryl acyl carrier protein malonyl acyl carrier protein C acyltransferase decarboxylating (EC 2.3.1.179, 2.3.1.180, 2.3.1.41), encoded by G_SO_2778.
- NADPH + 3-Oxohexanoyl-[acp] => NADP + D-3-Hydroxyhexanoyl-[acp] in the cytosol. 3R_3_Hydroxyhexanoyl_acyl_carrier_protein_NADP_plus__oxidoreductase_c0 (reversible) (EC 2.3.1.86), encoded by G_SO_1683.
- NADP + D-3-Hydroxyhexanoyl-[acp] => NADPH + 3-Oxohexanoyl-[acp] in the cytosol. (3R)-3-Hydroxyhexanoyl-[acyl-carrier-protein]:NADP+ oxidoreductase (EC 2.3.1.86), encoded by G_SO_1683.
- NADPH + 3-Oxohexanoyl-[acp] => NADP + D-3-Hydroxyhexanoyl-[acp] in the cytosol. 3R_3_Hydroxyhexanoyl_acyl_carrier_protein_NADP_plus__oxidoreductase_c0 (reversible) (EC 2.3.1.86), encoded by G_SO_2776.
- NADP + D-3-Hydroxyhexanoyl-[acp] => NADPH + 3-Oxohexanoyl-[acp] in the cytosol. (3R)-3-Hydroxyhexanoyl-[acyl-carrier-protein]:NADP+ oxidoreductase (EC 2.3.1.86), encoded by G_SO_2776.
- NADPH + 3-Oxohexanoyl-[acp] => NADP + D-3-Hydroxyhexanoyl-[acp] in the cytosol. 3R_3_Hydroxyhexanoyl_acyl_carrier_protein_NADP_plus__oxidoreductase_c0 (reversible) (EC 2.3.1.86), encoded by G_SO_2813.
- NADP + D-3-Hydroxyhexanoyl-[acp] => NADPH + 3-Oxohexanoyl-[acp] in the cytosol. (3R)-3-Hydroxyhexanoyl-[acyl-carrier-protein]:NADP+ oxidoreductase (EC 2.3.1.86), encoded by G_SO_2813.
- NADPH + 3-Oxohexanoyl-[acp] => NADP + D-3-Hydroxyhexanoyl-[acp] in the cytosol. 3R_3_Hydroxyhexanoyl_acyl_carrier_protein_NADP_plus__oxidoreductase_c0 (reversible) (EC 2.3.1.86), encoded by G_SO_4382.
- NADP + D-3-Hydroxyhexanoyl-[acp] => NADPH + 3-Oxohexanoyl-[acp] in the cytosol. (3R)-3-Hydroxyhexanoyl-[acyl-carrier-protein]:NADP+ oxidoreductase (EC 2.3.1.86), encoded by G_SO_4382.
- Butyryl-ACP + Malonyl-acyl-carrierprotein- => CO2 + 3-Oxohexanoyl-[acp] + ACP in the cytosol. butyryl acyl carrier protein malonyl acyl carrier protein C acyltransferase decarboxylating (EC 2.3.1.179, 2.3.1.180, 2.3.1.41), encoded by G_SO_2901 and G_SO_2774.
- Butyryl-ACP + Malonyl-acyl-carrierprotein- => CO2 + 3-Oxohexanoyl-[acp] + ACP in the cytosol. butyryl acyl carrier protein malonyl acyl carrier protein C acyltransferase decarboxylating (EC 2.3.1.179, 2.3.1.180, 2.3.1.41), encoded by G_SO_3072.
- Malonyl-acyl-carrierprotein- + Acetyl-ACP => CO2 + Acetoacetyl-ACP + ACP in the cytosol. Acyl acyl carrier protein malonyl acyl carrier protein C acyltransferase decarboxylating (EC 2.3.1.86), encoded by G_SO_3072.
- Decanoyl-ACP + Malonyl-acyl-carrierprotein- => CO2 + 3-oxododecanoyl-acp + ACP in the cytosol. Decanoyl acyl carrier protein malonyl acyl carrier protein C acyltransferase decarboxylating (EC 2.3.1.179, 2.3.1.180, 2.3.1.41), encoded by G_SO_2774 and G_SO_2778.
- NADPH + 3-oxododecanoyl-acp => NADP + D-3-Hydroxydodecanoyl-[acp] in the cytosol. 3R_3_Hydroxydodecanoyl_acyl_carrier_protein_NADP_plus__oxidoreductase_c0 (reversible) (EC 2.3.1.86), encoded by G_SO_1683.
- NADP + D-3-Hydroxydodecanoyl-[acp] => NADPH + 3-oxododecanoyl-acp in the cytosol. (3R)-3-Hydroxydodecanoyl-[acyl-carrier-protein]:NADP+ oxidoreductase (EC 2.3.1.86), encoded by G_SO_1683.
- NADPH + 3-oxododecanoyl-acp => NADP + D-3-Hydroxydodecanoyl-[acp] in the cytosol. 3R_3_Hydroxydodecanoyl_acyl_carrier_protein_NADP_plus__oxidoreductase_c0 (reversible) (EC 2.3.1.86), encoded by G_SO_2776.
- NADP + D-3-Hydroxydodecanoyl-[acp] => NADPH + 3-oxododecanoyl-acp in the cytosol. (3R)-3-Hydroxydodecanoyl-[acyl-carrier-protein]:NADP+ oxidoreductase (EC 2.3.1.86), encoded by G_SO_2776.
- NADPH + 3-oxododecanoyl-acp => NADP + D-3-Hydroxydodecanoyl-[acp] in the cytosol. 3R_3_Hydroxydodecanoyl_acyl_carrier_protein_NADP_plus__oxidoreductase_c0 (reversible) (EC 2.3.1.86), encoded by G_SO_2813.
- NADP + D-3-Hydroxydodecanoyl-[acp] => NADPH + 3-oxododecanoyl-acp in the cytosol. (3R)-3-Hydroxydodecanoyl-[acyl-carrier-protein]:NADP+ oxidoreductase (EC 2.3.1.86), encoded by G_SO_2813.
- NADPH + 3-oxododecanoyl-acp => NADP + D-3-Hydroxydodecanoyl-[acp] in the cytosol. 3R_3_Hydroxydodecanoyl_acyl_carrier_protein_NADP_plus__oxidoreductase_c0 (reversible) (EC 2.3.1.86), encoded by G_SO_4382.
- NADP + D-3-Hydroxydodecanoyl-[acp] => NADPH + 3-oxododecanoyl-acp in the cytosol. (3R)-3-Hydroxydodecanoyl-[acyl-carrier-protein]:NADP+ oxidoreductase (EC 2.3.1.86), encoded by G_SO_4382.
- Decanoyl-ACP + Malonyl-acyl-carrierprotein- => CO2 + 3-oxododecanoyl-acp + ACP in the cytosol. Decanoyl acyl carrier protein malonyl acyl carrier protein C acyltransferase decarboxylating (EC 2.3.1.179, 2.3.1.180, 2.3.1.41), encoded by G_SO_2901.
- Decanoyl-ACP + Malonyl-acyl-carrierprotein- => CO2 + 3-oxododecanoyl-acp + ACP in the cytosol. Decanoyl acyl carrier protein malonyl acyl carrier protein C acyltransferase decarboxylating (EC 2.3.1.179, 2.3.1.180, 2.3.1.41), encoded by G_SO_3072.
- H+ + Hexanoyl-ACP + Malonyl-acyl-carrierprotein- => CO2 + 3-oxooctanoyl-acp + ACP in the cytosol. hexanoyl acyl carrier protein malonyl acyl carrier protein C acyltransferase decarboxylating (EC 2.3.1.179, 2.3.1.180, 2.3.1.41), encoded by G_SO_2774 and G_SO_2778.
- NADPH + H+ + 3-oxooctanoyl-acp => NADP + (R)-3-Hydroxyoctanoyl-[acyl-carrier protein] in the cytosol. 3R_3_Hydroxyoctanoyl_acyl_carrier_protein_NADP_plus__oxidoreductase_c0 (reversible) (EC 2.3.1.86), encoded by G_SO_1683.
- NADP + (R)-3-Hydroxyoctanoyl-[acyl-carrier protein] => NADPH + H+ + 3-oxooctanoyl-acp in the cytosol. (3R)-3-Hydroxyoctanoyl-[acyl-carrier-protein]:NADP+ oxidoreductase (EC 2.3.1.86), encoded by G_SO_1683.
- NADPH + H+ + 3-oxooctanoyl-acp => NADP + (R)-3-Hydroxyoctanoyl-[acyl-carrier protein] in the cytosol. 3R_3_Hydroxyoctanoyl_acyl_carrier_protein_NADP_plus__oxidoreductase_c0 (reversible) (EC 2.3.1.86), encoded by G_SO_2776.
- NADP + (R)-3-Hydroxyoctanoyl-[acyl-carrier protein] => NADPH + H+ + 3-oxooctanoyl-acp in the cytosol. (3R)-3-Hydroxyoctanoyl-[acyl-carrier-protein]:NADP+ oxidoreductase (EC 2.3.1.86), encoded by G_SO_2776.
- NADPH + H+ + 3-oxooctanoyl-acp => NADP + (R)-3-Hydroxyoctanoyl-[acyl-carrier protein] in the cytosol. 3R_3_Hydroxyoctanoyl_acyl_carrier_protein_NADP_plus__oxidoreductase_c0 (reversible) (EC 2.3.1.86), encoded by G_SO_2813.
- NADP + (R)-3-Hydroxyoctanoyl-[acyl-carrier protein] => NADPH + H+ + 3-oxooctanoyl-acp in the cytosol. (3R)-3-Hydroxyoctanoyl-[acyl-carrier-protein]:NADP+ oxidoreductase (EC 2.3.1.86), encoded by G_SO_2813.
- NADPH + H+ + 3-oxooctanoyl-acp => NADP + (R)-3-Hydroxyoctanoyl-[acyl-carrier protein] in the cytosol. 3R_3_Hydroxyoctanoyl_acyl_carrier_protein_NADP_plus__oxidoreductase_c0 (reversible) (EC 2.3.1.86), encoded by G_SO_4382.
- NADP + (R)-3-Hydroxyoctanoyl-[acyl-carrier protein] => NADPH + H+ + 3-oxooctanoyl-acp in the cytosol. (3R)-3-Hydroxyoctanoyl-[acyl-carrier-protein]:NADP+ oxidoreductase (EC 2.3.1.86), encoded by G_SO_4382.
- H+ + Hexanoyl-ACP + Malonyl-acyl-carrierprotein- => CO2 + 3-oxooctanoyl-acp + ACP in the cytosol. hexanoyl acyl carrier protein malonyl acyl carrier protein C acyltransferase decarboxylating (EC 2.3.1.179, 2.3.1.180, 2.3.1.41), encoded by G_SO_2901.
- H+ + Hexanoyl-ACP + Malonyl-acyl-carrierprotein- => CO2 + 3-oxooctanoyl-acp + ACP in the cytosol. hexanoyl acyl carrier protein malonyl acyl carrier protein C acyltransferase decarboxylating (EC 2.3.1.179, 2.3.1.180, 2.3.1.41), encoded by G_SO_3072.
- Acetyl-CoA + Malonyl-acyl-carrierprotein- => CoA + CO2 + Acetoacetyl-ACP in the cytosol. beta-ketoacyl-ACP synthase (2) (EC 2.3.1.180), encoded by G_SO_2853.
- CoA + Acetyl-ACP => Acetyl-CoA + ACP in the cytosol. acetyl_CoA_acyl_carrier_protein_S_acetyltransferase_c0 (reversible) (EC 2.3.1.86), encoded by G_SO_2778.
- CoA + Acetyl-ACP => Acetyl-CoA + ACP in the cytosol. acetyl_CoA_acyl_carrier_protein_S_acetyltransferase_c0 (reversible) (EC 2.3.1.86), encoded by G_SO_2901 and G_SO_2774.
- ATP + CoA + Palmitate => PPi + AMP + H+ + Palmitoyl-CoA in the cytosol. Palmitate:CoA ligase (AMP-forming) (EC 6.2.1.3), encoded by G_SO_1971.
- ATP + CoA + Palmitate => PPi + AMP + H+ + Palmitoyl-CoA in the cytosol. Palmitate:CoA ligase (AMP-forming) (EC 6.2.1.3), encoded by G_SO_2581.
- ATP + CoA + Palmitate => PPi + AMP + H+ + Palmitoyl-CoA in the cytosol. Palmitate:CoA ligase (AMP-forming) (EC 6.2.1.3), encoded by G_SO_0075.
- ATP + CoA + Palmitate => PPi + AMP + H+ + Palmitoyl-CoA in the cytosol. Palmitate:CoA ligase (AMP-forming) (EC 6.2.1.3), encoded by G_SO_3664.
- ATP + CoA + Palmitate => PPi + AMP + H+ + Palmitoyl-CoA in the cytosol. Palmitate:CoA ligase (AMP-forming) (EC 6.2.1.3), encoded by 211586.77.peg.4609.
- ATP + CoA + Palmitate => PPi + AMP + H+ + Palmitoyl-CoA in the cytosol. Palmitate:CoA ligase (AMP-forming) (EC 6.2.1.3), encoded by G_SO_1900.
- ATP + CoA + Palmitate => PPi + AMP + H+ + Palmitoyl-CoA in the cytosol. Palmitate:CoA ligase (AMP-forming) (EC 6.2.1.3), encoded by G_SO_4371.
- H2O + Decanoyl-ACP => H+ + Decanoate + ACP in the cytosol. fatty-acyl-ACP hydrolase (EC 3.1.2.-, 3.1.2.14), encoded by G_SO_A0160.
- H2O + Decanoyl-ACP => H+ + Decanoate + ACP in the cytosol. fatty-acyl-ACP hydrolase (EC 3.1.2.-, 3.1.2.14), encoded by G_SO_2055.
- H2O + Octanoyl-ACP => H+ + octanoate + ACP in the cytosol. fatty-acyl-ACP hydrolase (EC 3.1.2.21), encoded by G_SO_A0160.
- H2O + Octanoyl-ACP => H+ + octanoate + ACP in the cytosol. fatty-acyl-ACP hydrolase (EC 3.1.2.21), encoded by G_SO_2055.

Genes: G_SO_0355, G_SO_1971, G_SO_2581, G_SO_0075, G_SO_3664, 211586.77.peg.4609, G_SO_1900, G_SO_4371, G_SO_1683, G_SO_2776, G_SO_2813, G_SO_4382, G_SO_2774, G_SO_2778, G_SO_2901, G_SO_3072, G_SO_2777, G_SO_A0160, G_SO_2055, G_SO_2853